data_sd07 (SysBioInra/RBApy): Oxidative phosphorylation
Organism: Synechocystis sp. PCC 6803
17 reactions and 70 genes.

1. ATP synthase (four protons for one ATP) (periplasm), EC 3.6.3.14
   3 ADP [cytosplasm] + 3 Phosphate [cytosplasm] + 14 H+ [periplasm] -> 3 ATP [cytosplasm] + 11 H+ [cytosplasm] + 3 H2O [cytosplasm]
   Genes: sll1322 and sll1323 and sll1324 and sll1326 and sll1325 and sll1327 and slr1329 and slr1330 and ssl2615 and sll1321

2. ATP synthetase(u), EC 3.6.3.14
   3 ADP [cytosplasm] + 3 Phosphate [cytosplasm] + 14 H+ [thylakoid] -> 3 ATP [cytosplasm] + 11 H+ [cytosplasm] + 3 H2O [cytosplasm]
   Genes: sll1322 and sll1323 and sll1324 and sll1326 and sll1325 and sll1327 and slr1329 and slr1330 and ssl2615 and sll1321

3. NADH dehydrogenase 2 (plastoquinone-8) (tilacoide), EC 1.6.99.3
   H+ [cytosplasm] + NADH [cytosplasm] + Plastoquinone [thylakoid] -> NAD+ [cytosplasm] + Plastoquinol [thylakoid]
   Genes: (slr0851) or (slr1743) or (sll1484)

4. NAD(P)H dehydrogenase (plastoquinone-8 & 3 protons) (tilacoide), EC 1.6.5.3
   4 H+ [cytosplasm] + NADPH [cytosplasm] + Plastoquinone [thylakoid] -> NADP+ [cytosplasm] + 3 H+ [thylakoid] + Plastoquinol [thylakoid]
   Genes: (slr0331 or slr1291) and slr0844 and sll0519 and sll0223 and slr1279 and sll0522 and sll0521 and slr0261 and sll0520 and slr1281 and (slr1280 or sll8031) and slr1623 and sll1262 and sll1220 and sll1221 and sll1223

5. NAD(P)H dehydrogenase (plastoquinone-8 & 3 protons) (tilacoide), EC 1.6.5.3
   4 H+ [cytosplasm] + NADH [cytosplasm] + Plastoquinone [thylakoid] -> NAD+ [cytosplasm] + 3 H+ [thylakoid] + Plastoquinol [thylakoid]
   Genes: (slr0331 or slr1291) and slr0844 and sll0519 and sll0223 and slr1279 and sll0522 and sll0521 and slr0261 and sll0520 and slr1281 and (slr1280 or sll8031) and slr1623 and sll1262 and sll1220 and sll1221 and sll1223

6. NADH dehydrogenase (ubiquinone-8 ), EC 1.6.5.3
   H+ + NADH + Ubiquinone-8 -> NAD+ + Ubiquinol-8  (cytosplasm)
   Genes: (slr0851) or (slr1743) or (sll1484) or (sll0223)

7. inorganic diphosphatase, EC 3.6.1.1
   H2O + Diphosphate -> H+ + 2 Phosphate  (cytosplasm)
   Genes: slr1622

8. polyphosphate kinase, EC 2.7.4.1
   ATP + Diphosphate <-> ADP + Inorganic triphosphate  (cytosplasm)
   Genes: sll0290

9. succinate dehydrogenase (tilacoild), EC 1.3.99.1
   Plastoquinone [thylakoid] + Succinate [cytosplasm] -> Fumarate [cytosplasm] + Plastoquinol [thylakoid]
   Genes: slr1233 and sll0823 and sll1625

10. succinate dehydrogenase (irreversible), EC 1.3.99.1
   Ubiquinone-8 + Succinate -> Fumarate + Ubiquinol-8  (cytosplasm)
   Genes: slr1233 and sll0823 and sll1625

11. cytochrome b6/f complex periplasm, EC 1.10.99.1
   2 H+ [cytosplasm] + 2 Plastocyanin(Cu2+) [periplasm] + Plastoquinol [periplasm] -> 4 H+ [periplasm] + 2 Plastocyanin(Cu+) [periplasm] + Plastoquinone [periplasm]
   Genes: sll1317 and slr0342 and sll1182 and sll1316 and slr1185 and slr0343 and sll0199 and smr0010 and ssl3803 and smr0003 and sml0004 and sll1578 and sll1577 and sll1579 and sll1580 and ssl3093 and slr1878 and sll1051 and sll1471 and slr2051 and slr2067 and slr1986 and ssr3383 and sll0928 and slr0335 and slr1459

12. cytochrome c oxidase, synechocystis (2 protons periplasm), EC 1.9.3.1
   4 H+ [cytosplasm] + 2 Plastocyanin(Cu+) [periplasm] + 0.5 O2 [periplasm] -> 2 H+ [periplasm] + 2 Plastocyanin(Cu2+) [periplasm] + H2O [periplasm]
   Genes: (slr1137 or slr2082) and (sll0813 or slr1136) and (slr1138 or slr2083)

13. NAD(P)H dehydrogenase (plastoquinone-8 & 3 protons) (periplasm), EC 1.6.5.3
   4 H+ [cytosplasm] + NADH [cytosplasm] + Plastoquinone [periplasm] -> NAD+ [cytosplasm] + 3 H+ [periplasm] + Plastoquinol [periplasm]
   Genes: (slr0331 or slr1291) and slr0844 and sll0519 and sll0223 and slr1279 and sll0522 and sll0521 and slr0261 and sll0520 and slr1281 and (slr1280 or sll8031) and slr1623 and sll1262 and sll1220 and sll1221 and sll1223

14. cytochrome b6/f complex periplasm, EC 1.10.99.1
   2 H+ [cytosplasm] + Plastoquinol [periplasm] + 2 Ferricytochrome c6 [periplasm] -> 4 H+ [periplasm] + Plastoquinone [periplasm] + 2 Ferrocytochrome c6 [periplasm]
   Genes: sll1317 and slr0342 and sll1182 and sll1316 and slr1185 and slr0343 and sll0199 and smr0010 and ssl3803 and smr0003 and sml0004 and sll1578 and sll1577 and sll1579 and sll1580 and ssl3093 and slr1878 and sll1051 and sll1471 and slr2051 and slr2067 and slr1986 and ssr3383 and sll0928 and slr0335 and slr1459

15. cytochrome c oxidase, synechocystis (2 protons), EC 1.9.3.1
   4 H+ [cytosplasm] + 2 Ferrocytochrome c6 [periplasm] + 0.5 O2 [periplasm] -> 2 H+ [periplasm] + 2 Ferricytochrome c6 [periplasm] + H2O [periplasm]
   Genes: (slr1137 or slr2082) and (sll0813 or slr1136) and (slr1138 or slr2083)

16. NAD(P)H dehydrogenase (plastoquinone-8 & 3 protons) (periplasm), EC 1.6.5.3
   4 H+ [cytosplasm] + NADPH [cytosplasm] + Plastoquinone [periplasm] -> NADP+ [cytosplasm] + 3 H+ [periplasm] + Plastoquinol [periplasm]
   Genes: (slr0331 or slr1291) and slr0844 and sll0519 and sll0223 and slr1279 and sll0522 and sll0521 and slr0261 and sll0520 and slr1281 and (slr1280 or sll8031) and slr1623 and sll1262 and sll1220 and sll1221 and sll1223

17. cytochrome oxidase bd (plastocianine-8_ 2 protons) (periplasm)
   Plastoquinol + 0.5 O2 -> Plastoquinone + H2O  (periplasm)
   Genes: slr1379 and slr1380